One subsystem of KBase model GCF_000235405.2, a genome-scale metabolic model of Fervidobacterium pennivorans DSM 9078: 6 reactions and 7 genes.
The model file names no subsystems; reactions are grouped by the subsystem or pathway that their identifiers have in BiGG, VMH, KEGG or MetaCyc, so a group may be only a fragment of its pathway.

reaction | equation | compartment | EC | gene rule | PMID
oxaloacetate carboxy-lyase (pyruvate-forming) | Oxaloacetate + H+ → CO2 + Pyruvate | cytosol | 1.1.1.38, 1.1.1.40, 4.1.1.112 | FERPE_RS08010 and FERPE_RS08170 | -
(S)-Lactate:ferricytochrome-c 2-oxidoreductase | 2 Cytochrome c3+ + L-Lactate ⇌ Pyruvate + 2 H+ + 2 Cytochrome c2+ | cytosol | 1.1.2.3 | FERPE_RS06985 | -
ATP:pyruvate,phosphate phosphotransferase | ATP + Phosphate + Pyruvate ⇌ PPi + AMP + Phosphoenolpyruvate + 2 H+ | cytosol | 2.7.9.1 | FERPE_RS04345 | -
Acetyl phosphate phosphohydrolase | H2O + Acetylphosphate → Phosphate + Acetate + H+ | cytosol | 3.6.1.7 | FERPE_RS08135 | -
(S)-Malate:NADP+ oxidoreductase(oxaloacetate-decarboxylating) | NADP + L-Malate → NADPH + CO2 + Pyruvate | cytosol | 1.1.1.40 | FERPE_RS02585 | -
(R)-S-Lactoylglutathione hydrolase | H2O + (R)-S-Lactoylglutathione → GSH + H+ + D-Lactate | cytosol | 3.1.2.6 | FERPE_RS02950 | -

Subsystem: Pyruvate metabolism